One subsystem of AGORA2 Streptococcus mutans TCI 219, a genome-scale metabolic model of Streptococcus mutans TCI 219, version 2.01: 11 reactions and 11 genes.

1. Lysine biosynthesis AAA pathway 2/AcetylCoA to Lysine
   N2-Acetyl-L-aminoadipyl-delta-phosphate + NADPH -> N2-Acetyl-L-aminoadipate semialdehyde + NADP+ + phosphate  (cytosol)
   Genes: KA5_RS0104265 or WP_002264294.1

2. Acetyl-L,L-diaminopimelate aminotransferase, EC 2.6.1.-
   2-Oxoglutarate + N6-Acetyl-LL-2,6-diaminoheptanedioate <-> N Acetyl L 2 amino 6 oxopimelate + L-glutamate  (cytosol)
   Genes: KA5_RS0100140

3. N6-(L-1,3-Dicarboxypropyl)-L-lysine:NAD+ oxidoreductase
   H2O + NAD+ + L-saccharopinate(1-) <-> L-allysine + L-glutamate + H+ + NADH  (cytosol)
   Genes: I6L88_RS03120

4. N2-(D-1-carboxylethyl)-L-lysine:NADP+ oxidoreductase (L-lysine-forming)
   H2O + Lysopine + NADP+ <-> H+ + L-lysine + NADPH + Pyruvate  (cytosol)
   Genes: KA5_RS0108390 or WP_002263447.1

5. dihydrodipicolinate synthase, EC 4.3.3.7
   L-Aspartate 4-semialdehyde + Pyruvate -> 2,3-Dihydrodipicolinate + 2 H2O + H+  (cytosol)

6. dihydrodipicolinate reductase (NADPH), EC 1.3.1.26
   2,3-Dihydrodipicolinate + H+ + NADPH -> NADP+ + 2,3,4,5-Tetrahydrodipicolinate  (cytosol)
   Genes: WP_002277616.1

7. 2,3,4,5-Tetrahydrodipicolinate:NAD+ oxidoreductase
   NAD+ + 2,3,4,5-Tetrahydrodipicolinate <-> 2,3-Dihydrodipicolinate + H+ + NADH  (cytosol)
   Genes: WP_002277616.1

8. N-acetyl-L,L-diaminopimelate deacetylase irreversible
   H2O + N6-Acetyl-LL-2,6-diaminoheptanedioate -> LL-2,6-Diaminoheptanedioate + Acetate  (cytosol)
   Genes: KA5_RS0101300

9. diaminopimelate epimerase, EC 5.1.1.7
   LL-2,6-Diaminoheptanedioate <-> meso-2,6-Diaminoheptanedioate  (cytosol)
   Genes: I6L88_RS05240

10. diaminopimelate decarboxylase, EC 4.1.1.20
   meso-2,6-Diaminoheptanedioate + H+ -> CO2 + L-lysine  (cytosol)
   Genes: WP_002262554.1 or KA5_RS0107415

11. L-2-Amino-6-oxopimelate conversion to 2,3,4,5-Tetrahydrodipicolinate (spontaneous)
   L-2-Amino-6-oxopimelate -> H2O + H+ + 2,3,4,5-Tetrahydrodipicolinate  (cytosol)

Genes: KA5_RS0104265, WP_002264294.1, KA5_RS0100140, KA5_RS0108390, WP_002263447.1, KA5_RS0101300, WP_002262554.1, KA5_RS0107415, I6L88_RS05240, WP_002277616.1, I6L88_RS03120

Subsystem: Lysine metabolism